Path2Models BMID000000142575: Alanine, aspartate and glutamate metabolism
Organism: Streptomyces hygroscopicus subsp. jinggangensis TL01
32 reactions and 41 genes.
The model assigns no subsystems; reactions are grouped by the KEGG pathway of their KEGG reaction, so a group may be only a fragment of its pathway. Arrows are two-way because the pipeline did not curate directions.

1. 5-phosphoribosylamine:diphosphate phospho-alpha-D-ribosyltransferase (glutamate-amidating), EC 2.4.2.14
   H2O + L-glutamine zwitterion + 5-phosphoribosyl diphosphate <-> diphosphate(3-) + 5-phosphonato-D-ribosylaminium(1-) + L-glutamate  (intracellular)
   Genes: SHJGH_4774

2. hydrogen-carbonate:L-glutamine amido-ligase (ADP-forming, carbamate-phosphorylating), EC 6.3.5.5
   H2O + 2 ATP + L-glutamine zwitterion + bicarbonate <-> 2 H(+) + carbamoyl phosphate(2-) + 2 ADP + L-glutamate + phosphate  (intracellular)
   Genes: SHJGH_2672 or SHJGH_2673

3. carbamoyl-phosphate:L-aspartate carbamoyltransferase, EC 2.1.3.2
   H(+) + N-carbamoyl-L-aspartate(2-) + phosphate <-> carbamoyl phosphate(2-) + L-aspartate(1-)  (intracellular)
   Genes: SHJGH_2676

4. IMP:L-aspartate ligase (GDP-forming), EC 6.3.4.4
   H(+) + IMP(2-) + L-aspartate(1-) + GTP <-> 2 H(+) + GDP(2-) + N(6)-(1,2-dicarboxylatoethyl)-AMP(4-) + phosphate  (intracellular)
   Genes: SHJGH_5161

5. N6-(1,2-dicarboxyethyl)AMP AMP-lyase (fumarate-forming), EC 4.3.2.2
   AMP + fumarate(2-) <-> N(6)-(1,2-dicarboxylatoethyl)-AMP(4-)  (intracellular)
   Genes: SHJGH_2456

6. L-aspartate:L-glutamine amido-ligase (AMP-forming), EC 6.3.5.4
   H2O + ATP + L-glutamine zwitterion + L-aspartate(1-) <-> H(+) + diphosphate(3-) + AMP + L-asparagine zwitterion + L-glutamate  (intracellular)
   Genes: SHJGH_1965 or SHJGH_6762 or SHJGH_7941 or SHJGH_8294 or SHJGH_3205 or SHJGH_3266 or SHJGH_3267

7. L-aspartate:ammonia ligase (AMP-forming), EC 6.3.1.1, 6.3.5.4
   H(+) + diphosphate(3-) + AMP + L-asparagine zwitterion <-> NH4(+) + ATP + L-aspartate(1-)  (intracellular)
   Genes: SHJGH_1965 or SHJGH_6762 or SHJGH_7941 or SHJGH_8294

8. L-Aspartic acid:oxygen oxidoreductase (deaminating), EC 1.4.3.15, 1.4.3.16, 1.4.3.2
   H2O + dioxygen + L-aspartate(1-) <-> NH4(+) + hydrogen peroxide + oxaloacetate  (intracellular)
   Genes: SHJGH_5319

9. L-Aspartate ammonia-lyase, EC 3.5.1.38, 4.3.1.1
   NH4(+) + fumarate(2-) <-> L-aspartate(1-)  (intracellular)
   Genes: SHJGH_2069

10. L-Citrulline:L-aspartate ligase (AMP-forming), EC 6.3.4.5
   H(+) + diphosphate(3-) + AMP + (N(omega)-L-arginino)succinate(1-) <-> L-citrulline zwitterion + ATP + L-aspartate(1-)  (intracellular)
   Genes: SHJGH_2760

11. L-Asparagine amidohydrolase, EC 3.5.1.1, 3.5.1.38, 3.5.5.4
   NH4(+) + L-aspartate(1-) <-> L-asparagine zwitterion + H2O  (intracellular)
   Genes: SHJGH_1965 or SHJGH_6762 or SHJGH_7941 or SHJGH_8294

12. L-alanine:oxaloacetate aminotransferase, EC 2.6.1.12
   pyruvate + L-aspartate(1-) <-> L-alanine zwitterion + oxaloacetate  (intracellular)
   Genes: SHJGH_2984 or SHJGH_5849 or SHJGH_7042

13. L-Alanine:2-oxoglutarate aminotransferase, EC 2.6.1.2
   pyruvate + L-glutamate <-> 2-oxoglutarate + L-alanine zwitterion  (intracellular)
   Genes: SHJGH_5849 or SHJGH_7042 or SHJGH_2984

14. L-Glutamate:NADP+ oxidoreductase (transaminating), EC 1.4.1.13
   H(+) + 2-oxoglutarate + L-glutamine zwitterion + NADPH <-> NADP(+) + 2 L-glutamate  (intracellular)
   Genes: SHJGH_3205 or SHJGH_3266 or SHJGH_3267 or SHJGH_4227 or SHJGH_7427 or SHJGH_1965 or SHJGH_6762 or SHJGH_7941 or SHJGH_8294

15. L-glutamate:NAD+ oxidoreductase (transaminating), EC 1.4.1.14
   H(+) + NADH(2-) + 2-oxoglutarate + L-glutamine zwitterion <-> NAD(+) + 2 L-glutamate  (intracellular)
   Genes: SHJGH_3205 or SHJGH_3266 or SHJGH_3267 or SHJGH_4227 or SHJGH_7427 or SHJGH_1965 or SHJGH_6762 or SHJGH_7941 or SHJGH_8294

16. L-glutamate:NAD+ oxidoreductase (deaminating), EC 1.4.1.2, 1.4.1.3, 1.4.1.4
   H2O + NAD(+) + L-glutamate <-> H(+) + NADH(2-) + NH4(+) + 2-oxoglutarate  (intracellular)
   Genes: SHJGH_4227 or SHJGH_7427 or SHJGH_3205 or SHJGH_3266 or SHJGH_3267

17. L-Glutamate:NADP+ oxidoreductase (deaminating), EC 1.4.1.13, 1.4.1.2, 1.4.1.3, 1.4.1.4
   H2O + NADP(+) + L-glutamate <-> H(+) + NH4(+) + 2-oxoglutarate + NADPH  (intracellular)
   Genes: SHJGH_7427 or SHJGH_3205 or SHJGH_3266 or SHJGH_3267 or SHJGH_4227

18. 4-aminobutanoate:2-oxoglutarate aminotransferase, EC 2.6.1.19
   4-oxobutanoate + L-glutamate <-> 4-aminobutanoate + 2-oxoglutarate  (intracellular)
   Genes: SHJGH_0107 or SHJGH_7159

19. L-glutamate 1-carboxy-lyase (4-aminobutanoate-forming), EC 4.1.1.15, 4.1.1.19
   H(+) + L-glutamate <-> CO(2) + 4-aminobutanoate  (intracellular)
   Genes: SHJGH_5285

20. 4-aminobutyrate transaminase (pyruvate dependent), EC 2.6.1.-, 2.6.1.96
   4-oxobutanoate + L-alanine zwitterion <-> 4-aminobutanoate + pyruvate  (intracellular)
   Genes: SHJGH_0107 or SHJGH_7159

21. L-Alanine:NAD+ oxidoreductase (deaminating), EC 1.4.1.1
   H2O + L-alanine zwitterion + NAD(+) <-> H(+) + NADH(2-) + NH4(+) + pyruvate  (intracellular)
   Genes: SHJGH_2984 or SHJGH_5849 or SHJGH_7042

22. Succinate-semialdehyde:NAD+ oxidoreductase, EC 1.2.1.16, 1.2.1.24
   2 H(+) + NADH(2-) + succinate(2-) <-> 4-oxobutanoate + H2O + NAD(+)  (intracellular)
   Genes: SHJGH_2407 or SHJGH_5641

23. (S)-1-pyrroline-5-carboxylate:NAD+ oxidoreductase, EC 1.5.1.-, 1.5.1.12
   2 H2O + (S)-1-pyrroline-5-carboxylate + NAD(+) <-> H(+) + NADH(2-) + L-glutamate  (intracellular)
   Genes: SHJGH_6377

24. L-Glutamate:ammonia ligase (ADP-forming), EC 6.3.1.2
   H(+) + L-glutamine zwitterion + ADP + phosphate <-> NH4(+) + ATP + L-glutamate  (intracellular)
   Genes: SHJGH_1554 or SHJGH_2814 or SHJGH_3452 or SHJGH_3467 or SHJGH_3495 or SHJGH_7447 or SHJGH_2068

25. L-Glutamine amidohydrolase, EC 1.4.1.13, 1.4.7.1, 3.5.1.2, 3.5.1.38, 4.3.3.6, 6.3.5.4, 6.3.5.5
   H2O + L-glutamine zwitterion <-> NH4(+) + L-glutamate  (intracellular)
   Genes: SHJGH_2068 or SHJGH_1554 or SHJGH_2814 or SHJGH_3452 or SHJGH_3467 or SHJGH_3495 or SHJGH_7447

26. (S)-1-pyrroline-5-carboxylate:NADP+ oxidoreductase, EC 1.5.1.12
   2 H2O + (S)-1-pyrroline-5-carboxylate + NADP(+) <-> H(+) + NADPH + L-glutamate  (intracellular)
   Genes: SHJGH_6377

27. L-glutamine:D-fructose-6-phosphate isomerase (deaminating), EC 2.6.1.16
   L-glutamine zwitterion + beta-D-fructofuranose 6-phosphate(2-) <-> 2-ammonio-2-deoxy-D-glucopyranose 6-phosphate(1-) + L-glutamate  (intracellular)
   Genes: SHJGH_4056 or SHJGH_5600 or SHJGH_6108 or SHJGH_7181

28. L-Aspartate:2-oxoglutarate aminotransferase, EC 2.6.1.1
   oxaloacetate + L-glutamate <-> 2-oxoglutarate + L-aspartate(1-)  (intracellular)
   Genes: SHJGH_5849 or SHJGH_7042

29. Carbon-dioxide:ammonia ligase (ADP-forming,carbamate-phosphorylating), EC 6.3.4.16
   3 H(+) + carbamoyl phosphate(2-) + 2 ADP + phosphate <-> CO(2) + NH4(+) + H2O + 2 ATP  (intracellular)
   Genes: SHJGH_1327

30. Succinate-semialdehyde:NADP+ oxidoreductase, EC 1.2.1.16, 1.2.1.79
   2 H(+) + succinate(2-) + NADPH <-> 4-oxobutanoate + H2O + NADP(+)  (intracellular)
   Genes: SHJGH_2407 or SHJGH_5641

31. L-Alanine:glyoxylate aminotransferase, EC 2.6.1.44
   pyruvate + glycine <-> L-alanine zwitterion + glyoxylate  (intracellular)
   Genes: SHJGH_2984 or SHJGH_5849 or SHJGH_7042

32. 2-(Nomega-L-arginino)succinate arginine-lyase (fumarate-forming), EC 4.3.2.1
   L-argininium(1+) + fumarate(2-) <-> (N(omega)-L-arginino)succinate(1-)  (intracellular)
   Genes: SHJGH_0436 or SHJGH_2759